Escherichia_coli_O157:H7_str._Sakai_Metacyc (JunGeng/Microbiota-D3): genome-scale metabolic model of Escherichia coli O157:H7 str. Sakai
File Escherichia_coli_O157:H7_str._Sakai_Metacyc.mat in the GitHub repository JunGeng/Microbiota-D3.
Generated by homology with MetaCyc database

The model has 1854 reactions, 1835 metabolites and 1818 genes. Metabolites by compartment: system 1835.

Subsystems (reactions, genes):
- Reactions with no subsystem: 856, 953
- mycolate biosynthesis: 26, 1
- palmitate biosynthesis II (bacteria and plants): 21, 7
- tRNA charging: 21, 22
- heterolactic fermentation: 15, 23
- mixed acid fermentation: 14, 41
- gluconeogenesis I: 13, 20
- glycolysis I (from glucose 6-phosphate): 12, 21
- Bifidobacterium shunt: 12, 22
- anhydromuropeptides recycling I: 12, 14
- glycolysis III (from glucose): 11, 18
- glycolysis II (from fructose 6-phosphate): 11, 20
- superpathway of pyrimidine deoxyribonucleotides de novo biosynthesis (E. coli): 11, 9
- L-histidine biosynthesis: 10, 9
- folate transformations II: 10, 11
- gluconeogenesis III: 10, 15
- formaldehyde assimilation III (dihydroxyacetone cycle): 10, 17
- 8-amino-7-oxononanoate biosynthesis I: 10, 9
- methylerythritol phosphate pathway I: 9, 8
- N10-formyl-tetrahydrofolate biosynthesis: 9, 11
- purine nucleobases degradation II (anaerobic): 9, 15
- flavin biosynthesis I (bacteria and plants): 9, 8
- partial TCA cycle (obligate autotrophs): 9, 17
- gluconeogenesis II (Methanobacterium thermoautotrophicum): 9, 12
- methylaspartate cycle: 9, 15
- TCA cycle III (animals): 9, 17
- Calvin-Benson-Bassham cycle: 9, 13
- L-lysine biosynthesis I: 9, 13
- palmitoleate biosynthesis I (from (5Z)-dodec-5-enoate): 9, 7
- methylerythritol phosphate pathway II: 8, 7
- TCA cycle V (2-oxoglutarate:ferredoxin oxidoreductase): 8, 13
- TCA cycle IV (2-oxoglutarate decarboxylase): 8, 12
- (aminomethyl)phosphonate degradation: 8, 12
- folate transformations I: 8, 9
- tRNA-uridine 2-thiolation (bacteria): 8, 9
- UDP-N-acetylmuramoyl-pentapeptide biosynthesis I (meso-diaminopimelate containing): 8, 9
- glycolysis IV (plant cytosol): 8, 13
- Lipid A-core biosynthesis (E. coli K-12): 8, 8
- TCA cycle I (prokaryotic): 8, 15
- reductive TCA cycle I: 8, 15
- molybdenum cofactor biosynthesis: 8, 9
- pyrimidine deoxyribonucleotides de novo biosynthesis I: 8, 7
- ubiquinol-8 biosynthesis (prokaryotic): 8, 7
- pyridoxal 5'-phosphate salvage II (plants): 8, 8
- L-arginine biosynthesis II (acetyl cycle): 8, 11
- palmitate biosynthesis I (animals and fungi): 8, 5
- Rubisco shunt: 8, 11
- 2-carboxy-1,4-naphthoquinol biosynthesis: 7, 8
- flavin biosynthesis III (fungi): 7, 7
- Entner-Doudoroff pathway I: 7, 9
- superpathway of glucose and xylose degradation: 7, 11
- 3-hydroxypropanoate/4-hydroxybutanate cycle: 7, 9
- TCA cycle II (plants and fungi): 7, 14
- glycolysis V (Pyrococcus): 7, 10
- formaldehyde assimilation II (assimilatory RuMP Cycle): 7, 10
- pyridoxal 5'-phosphate biosynthesis I: 7, 7
- thiazole biosynthesis I (facultative anaerobic bacteria): 7, 6
- pyrimidine deoxyribonucleotides de novo biosynthesis III: 7, 6
- L-arginine biosynthesis III (via N-acetyl-L-citrulline): 7, 10
- NAD de novo biosynthesis I (from aspartate): 6, 5
- glyoxylate cycle: 6, 7
- adenosine nucleotides degradation I: 6, 7
- purine ribonucleosides degradation: 6, 4
- inosine-5'-phosphate biosynthesis I: 6, 5
- L-tryptophan biosynthesis: 6, 5
- purine nucleobases degradation I (anaerobic): 6, 10
- ppGpp biosynthesis: 6, 5
- tetrapyrrole biosynthesis I (from glutamate): 6, 6
- formaldehyde assimilation I (serine pathway): 6, 7
- UDP-N-acetylmuramoyl-pentapeptide biosynthesis II (lysine-containing): 6, 7
- 1,3-propanediol biosynthesis (engineered): 6, 10
- glycerol degradation to butanol: 6, 9
- C4 photosynthetic carbon assimilation cycle, PEPCK type: 6, 7
- C4 photosynthetic carbon assimilation cycle, NAD-ME type: 6, 7
- 3-hydroxypropanoate cycle: 6, 8
- anaerobic energy metabolism (invertebrates, mitochondrial): 6, 11
- TCA cycle VII (acetate-producers): 6, 12
- reductive TCA cycle II: 6, 13
- fatty acid beta-oxidation I: 6, 5
- superpathway of fermentation (Chlamydomonas reinhardtii): 6, 12
- UMP biosynthesis I: 6, 7
- L-lysine biosynthesis VI: 6, 9
- L-lysine biosynthesis II: 6, 9
- ubiquinol-8 biosynthesis (eukaryotic): 6, 6
- UDP-N-acetylmuramoyl-pentapeptide biosynthesis III (meso-diaminopimelate containing): 6, 7
- ethylene biosynthesis V (engineered): 6, 8
- chorismate biosynthesis from 3-dehydroquinate: 6, 7
- (5Z)-dodecenoate biosynthesis I: 6, 9
- lipid IVA biosynthesis: 6, 6
- 4-amino-2-methyl-5-diphosphomethylpyrimidine biosynthesis (yeast): 6, 6
- UDP-N-acetyl-D-glucosamine biosynthesis I: 5, 4
- Entner-Doudoroff pathway III (semi-phosphorylative): 5, 7
- D-galacturonate degradation I: 5, 5
- adenosine nucleotides degradation II: 5, 7
- inosine-5'-phosphate biosynthesis III: 5, 5
- L-methionine biosynthesis I: 5, 6
- 3-phenylpropanoate and 3-(3-hydroxyphenyl)propanoate degradation to 2-hydroxypentadienoate: 5, 8
- 5-aminoimidazole ribonucleotide biosynthesis I: 5, 5
- superpathway of 5-aminoimidazole ribonucleotide biosynthesis: 5, 5
- 5-aminoimidazole ribonucleotide biosynthesis II: 5, 5
- L-glutamine biosynthesis III: 5, 6
- glycogen degradation I: 5, 7
- type I lipoteichoic acid biosynthesis (S. aureus): 5, 10
- anhydromuropeptides recycling II: 5, 8
- sucrose biosynthesis I (from photosynthesis): 5, 11
- glyoxylate assimilation: 5, 7
- D-galactose degradation I (Leloir pathway): 5, 5
- D-galactose degradation V (Leloir pathway): 5, 5
- TCA cycle VIII (helicobacter): 5, 12
- pyruvate fermentation to propanoate I: 5, 11
- L-isoleucine biosynthesis I (from threonine): 5, 11
- ADP-L-glycero-beta-D-manno-heptose biosynthesis: 5, 5
- flavin biosynthesis II (archaea): 5, 6
- polymyxin resistance: 5, 4
- ethanolamine utilization: 5, 12
- pyrimidine deoxyribonucleotides de novo biosynthesis II: 5, 7
- pyrimidine deoxyribonucleotides biosynthesis from CTP: 5, 5
- pyrimidine deoxyribonucleotides de novo biosynthesis IV: 5, 5
- superpathway of adenosylcobalamin salvage from cobinamide I: 5, 4
- L-isoleucine biosynthesis III: 5, 11
- UMP biosynthesis II: 5, 6
- UMP biosynthesis III: 5, 6
- L-lysine biosynthesis III: 5, 8
- L-arginine degradation II (AST pathway): 5, 5
- anaerobic energy metabolism (invertebrates, cytosol): 5, 8
- L-ornithine biosynthesis I: 5, 7
- (5Z)-dodecenoate biosynthesis II: 5, 9
- octanoyl-[acyl-carrier protein] biosynthesis (mitochondria, yeast): 5, 9
- cis-vaccenate biosynthesis: 5, 8
- 2-methylcitrate cycle I: 5, 6
- 1-butanol autotrophic biosynthesis (engineered): 5, 8
- cinnamate and 3-hydroxycinnamate degradation to 2-hydroxypentadienoate: 5, 8
- pentose phosphate pathway (non-oxidative branch): 5, 6
- pyridoxal 5'-phosphate salvage I: 5, 3
- peptidoglycan maturation (meso-diaminopimelate containing): 5, 13
- CDP-diacylglycerol biosynthesis I: 4, 5
- L-carnitine degradation I: 4, 5
- UDP-N-acetyl-D-glucosamine biosynthesis II: 4, 6
- 4-deoxy-L-threo-hex-4-enopyranuronate degradation: 4, 6
- D-fructuronate degradation: 4, 6
- CMP-3-deoxy-D-manno-octulosonate biosynthesis: 4, 5
- D-glucarate degradation I: 4, 5
- D-galactarate degradation I: 4, 5
- glyphosate degradation III: 4, 5
- adenine and adenosine salvage III: 4, 5
- inosine-5'-phosphate biosynthesis II: 4, 3
- guanosine ribonucleotides de novo biosynthesis: 4, 5
- muropeptide degradation: 4, 6
- guanosine nucleotides degradation III: 4, 7
- heme b biosynthesis II (anaerobic): 4, 7
- 6-hydroxymethyl-dihydropterin diphosphate biosynthesis I: 4, 4
- toxoflavin biosynthesis: 4, 4
- L-ascorbate degradation I (bacterial, anaerobic): 4, 5
- ketogluconate metabolism: 4, 3
- D-arabinose degradation I: 4, 4
- methylphosphonate degradation I: 4, 7
- CDP-diacylglycerol biosynthesis II: 4, 5
- CDP-diacylglycerol biosynthesis III: 4, 5
- L-citrulline biosynthesis: 4, 6
- glucose and glucose-1-phosphate degradation: 4, 7
- chitin derivatives degradation: 4, 4
- UDP-N-acetyl-D-galactosamine biosynthesis II: 4, 6
- sucrose biosynthesis II: 4, 7
- sucrose degradation II (sucrose synthase): 4, 6
- stachyose degradation: 4, 5
- sulfoquinovose degradation I: 4, 4
- enterobacterial common antigen biosynthesis: 4, 4
- L-rhamnose degradation I: 4, 4
- fucose degradation: 4, 4
- nucleoside and nucleotide degradation (archaea): 4, 4
- incomplete reductive TCA cycle: 4, 11
- reductive acetyl coenzyme A pathway I (homoacetogenic bacteria): 4, 3
- queuosine biosynthesis: 4, 4
- putrescine degradation II: 4, 4
- thiazole biosynthesis II (aerobic bacteria): 4, 4
- pyrimidine deoxyribonucleosides salvage: 4, 3
- pyrimidine deoxyribonucleotide phosphorylation: 4, 4
- dTDP-N-acetylthomosamine biosynthesis: 4, 4
- superpathway of adenosylcobalamin salvage from cobinamide II: 4, 4
- siroheme biosynthesis: 4, 1
- superpathway of heme b biosynthesis from uroporphyrinogen-III: 4, 6
- heme b biosynthesis I (aerobic): 4, 6
- L-isoleucine biosynthesis IV: 4, 10
- L-valine biosynthesis: 4, 9
- coenzyme A biosynthesis I (prokaryotic): 4, 3
- purine deoxyribonucleosides degradation I: 4, 2
- bile acids degradation: 4, 1
- L-arginine biosynthesis IV (archaebacteria): 4, 5
- L-arginine biosynthesis I (via L-ornithine): 4, 5
- N-acetyl-D-galactosamine degradation: 4, 10
- D-galactosamine and N-acetyl-D-galactosamine degradation: 4, 10
- chitin degradation to ethanol: 4, 5
- acetylene degradation: 4, 10
- superpathway of (Kdo)2-lipid A biosynthesis: 4, 4
- 2-methylcitrate cycle II: 4, 5
- phosphopantothenate biosynthesis I: 4, 5
- photosynthetic 3-hydroxybutanoate biosynthesis (engineered): 4, 7
- GDP-mannose biosynthesis: 4, 4
- NAD/NADH phosphorylation and dephosphorylation: 4, 18
- galactitol degradation: 4, 13
- thiamine salvage IV (yeast): 4, 4
- thiamine formation from pyrithiamine and oxythiamine (yeast): 4, 4
- 2,5-xylenol and 3,5-xylenol degradation: 4, 2
- NAD salvage pathway V (PNC V cycle): 4, 4
- NAD salvage pathway I (PNC VI cycle): 4, 4
- pyridine nucleotide cycling (plants): 4, 4
- L-rhamnose degradation II: 3, 3
- nicotine biosynthesis: 3, 3
- superpathway of nicotine biosynthesis: 3, 3
- 3,6-anhydro-alpha-L-galactopyranose degradation: 3, 5
- CMP-8-amino-3,8-dideoxy-D-manno-octulosonate biosynthesis: 3, 4
- trans, trans-farnesyl diphosphate biosynthesis: 3, 2
- all-trans-farnesol biosynthesis: 3, 2
- bisabolene biosynthesis (engineered): 3, 2
- adenine and adenosine salvage V: 3, 4
- autoinducer AI-2 degradation: 3, 3
- inosine 5'-phosphate degradation: 3, 5
- adenine salvage: 3, 4
- L-methionine biosynthesis II (plants): 3, 4
- L-homoserine biosynthesis: 3, 5
- L-methionine biosynthesis IV (archaea): 3, 6
- S-adenosyl-L-methionine cycle I: 3, 3
- guanosine nucleotides degradation I: 3, 5
- guanosine nucleotides degradation II: 3, 5
- 3,8-divinyl-chlorophyllide a biosynthesis II (anaerobic): 3, 4
- tetrahydrofolate biosynthesis: 3, 4
- 6-hydroxymethyl-dihydropterin diphosphate biosynthesis III (Chlamydia): 3, 3
- tetrahydromonapterin biosynthesis: 3, 3
- preQ0 biosynthesis: 3, 3
- L-ascorbate degradation II (bacterial, aerobic): 3, 4
- photorespiration: 3, 6
- purine deoxyribonucleosides salvage: 3, 3
- cardiolipin biosynthesis III: 3, 5
- methylglyoxal degradation I: 3, 5
- glycolate and glyoxylate degradation I: 3, 4
- methylphosphonate degradation II: 3, 6
- glucosylglycerol biosynthesis: 3, 3
- L-proline biosynthesis III: 3, 3
- L-proline biosynthesis I: 3, 3
- GABA shunt: 3, 6
- L-glutamate degradation IV: 3, 6
- reactive oxygen species degradation: 3, 9
- uracil degradation III: 3, 4
- phytate degradation I: 3, 2
- oleate beta-oxidation: 3, 3
- sucrose degradation III (sucrose invertase): 3, 6
- starch biosynthesis: 3, 3
- formaldehyde oxidation I: 3, 3
- pentose phosphate pathway (oxidative branch) I: 3, 3
- NAD/NADP-NADH/NADPH cytosolic interconversion (yeast): 3, 3
- Entner-Doudoroff pathway II (non-phosphorylative): 3, 5
- C4 photosynthetic carbon assimilation cycle, NADP-ME type: 3, 3
- gallate degradation III (anaerobic): 3, 7
- nicotine degradation I (pyridine pathway): 3, 4
- superpathway of glyoxylate cycle and fatty acid degradation: 3, 6
- L-threonine degradation I: 3, 5
- L-arabinose degradation I: 3, 4
- L-serine biosynthesis I: 3, 5
- sucrose degradation IV (sucrose phosphorylase): 3, 4
- mannitol cycle: 3, 5
- formaldehyde oxidation VII (THF pathway): 3, 2
- conversion of succinate to propanoate: 3, 3
- fatty acid beta-oxidation VI (peroxisome): 3, 4
- fatty acid beta-oxidation II (peroxisome): 3, 4
- pyrimidine deoxyribonucleotides dephosphorylation: 3, 3
- dTDP-L-mycarose biosynthesis: 3, 3
- L-leucine degradation I: 3, 4
- adenosylcobalamin biosynthesis from adenosylcobinamide-GDP I: 3, 3
- factor 430 biosynthesis: 3, 1
- cob(II)yrinate a,c-diamide biosynthesis I (early cobalt insertion): 3, 1
- 3,8-divinyl-chlorophyllide a biosynthesis I (aerobic, light-dependent): 3, 3
- 3,8-divinyl-chlorophyllide a biosynthesis III (aerobic, light independent): 3, 3
- L-isoleucine biosynthesis II: 3, 8
- pyruvate fermentation to isobutanol (engineered): 3, 8
- guanosine deoxyribonucleotides de novo biosynthesis II: 3, 4
- biotin biosynthesis from 8-amino-7-oxononanoate I: 3, 4
- coenzyme A biosynthesis II (eukaryotic): 3, 3
- 2'-deoxy-alpha-D-ribose 1-phosphate degradation: 3, 5
- purine deoxyribonucleosides degradation II: 3, 2
- adenosine deoxyribonucleotides de novo biosynthesis II: 3, 3
- pyrimidine ribonucleosides salvage I: 3, 2
- pyrimidine deoxyribonucleosides degradation: 3, 3
- UTP and CTP dephosphorylation I: 3, 2
- UTP and CTP de novo biosynthesis: 3, 4
- L-tyrosine biosynthesis I: 3, 4
- L-phenylalanine biosynthesis I: 3, 5
- (R)- and (S)-3-hydroxybutanoate biosynthesis (engineered): 3, 2
- cardiolipin biosynthesis I: 3, 6
- L-alanine biosynthesis I: 3, 4
- urea cycle: 3, 3
- putrescine biosynthesis IV: 3, 4
- adenosine ribonucleotides de novo biosynthesis: 3, 3
- L-cysteine biosynthesis VI (from L-methionine): 3, 3
- L-lysine fermentation to acetate and butanoate: 3, 7
- pyruvate fermentation to acetate II: 3, 8
- 2-hydroxypenta-2,4-dienoate degradation: 3, 5
- fatty acid elongation -- saturated: 3, 6
- nitrate reduction X (dissimilatory, periplasmic): 3, 5
- pyruvate decarboxylation to acetyl CoA: 3, 4
- biotin-carboxyl carrier protein assembly: 3, 4
- fatty acid biosynthesis initiation I: 3, 5
- 2-oxoglutarate decarboxylation to succinyl-CoA: 3, 4
- glycine cleavage: 3, 3
- pentose phosphate pathway (partial): 3, 3
- L-selenocysteine biosynthesis I (bacteria): 3, 3
- citrate lyase activation: 3, 3
- L-ascorbate biosynthesis I (L-galactose pathway): 3, 3
- NAD phosphorylation and dephosphorylation: 3, 4
- L-cysteine biosynthesis VII (from S-sulfo-L-cysteine): 3, 3
- heme degradation V: 3, 2
- L-lyxose degradation: 3, 4
- tetrapyrrole biosynthesis II (from glycine): 3, 3
- NAD biosynthesis from 2-amino-3-carboxymuconate semialdehyde: 3, 3
- thiamine salvage II: 3, 3
- NAD salvage pathway II (PNC IV cycle): 3, 4
- diacylglycerol and triacylglycerol biosynthesis: 2, 2
- methylglyoxal degradation V: 2, 3
- lactate biosynthesis (archaea): 2, 2
- L-lactaldehyde degradation (aerobic): 2, 2
- pyruvate fermentation to propanoate II (acrylate pathway): 2, 1
- UDP-N-acetyl-D-galactosamine biosynthesis III: 2, 2
- CMP-legionaminate biosynthesis I: 2, 2
- L-glutamate degradation V (via hydroxyglutarate): 2, 2
- Entner-Doudoroff shunt: 2, 2
- Kdo transfer to lipid IVA I: 2, 1
- 2,3-dihydroxybenzoate biosynthesis: 2, 3
- mono-trans, poly-cis decaprenyl phosphate biosynthesis: 2, 2
- mevalonate pathway III (archaea): 2, 2
- mevalonate pathway I: 2, 2
- isoprene biosynthesis II (engineered): 2, 2
- mevalonate pathway II (archaea): 2, 2
- enterobactin biosynthesis: 2, 1
- L-threonine biosynthesis: 2, 2
- L-methionine biosynthesis III: 2, 2
- S-adenosyl-L-methionine cycle II: 2, 2
- fructoselysine and psicoselysine degradation: 2, 2
- 1,2-propanediol biosynthesis from lactate (engineered): 2, 1
- 6-hydroxymethyl-dihydropterin diphosphate biosynthesis IV (Plasmodium): 2, 2
- 6-hydroxymethyl-dihydropterin diphosphate biosynthesis II (Methanocaldococcus): 2, 2
- tetrahydromethanopterin biosynthesis: 2, 2
- guanine and guanosine salvage: 2, 4
- glutathione-mediated detoxification I: 2, 3
- tRNA-uridine 2-thiolation (yeast mitochondria): 2, 2
- 5-(carboxymethoxy)uridine biosynthesis: 2, 2
- stellatic acid biosynthesis: 2, 1
- viridicatumtoxin biosynthesis: 2, 2
- allantoin degradation IV (anaerobic): 2, 3
- L-ascorbate biosynthesis VI (engineered pathway): 2, 3
- proline to cytochrome bo oxidase electron transfer: 2, 5
- glycine betaine degradation I: 2, 3
- chitobiose degradation: 2, 3
- ethylene glycol degradation: 2, 2
- glycerol degradation V: 2, 5
- curcumin degradation: 2, 1
- L-Ndelta-acetylornithine biosynthesis: 2, 2
- L-ornithine biosynthesis II: 2, 2
- nitrate reduction V (assimilatory): 2, 5
- nitrate reduction VI (assimilatory): 2, 5
- glutathione biosynthesis: 2, 2
- glutathione-peroxide redox reactions: 2, 2
- beta-D-glucuronide and D-glucuronate degradation: 2, 2
- N-acetylglucosamine degradation I: 2, 2
- pseudouridine degradation: 2, 3
- trehalose degradation II (cytosolic): 2, 5
- trehalose degradation IV: 2, 4
- trehalose degradation I (low osmolarity): 2, 4
- trehalose degradation V: 2, 4
- GDP-glucose biosynthesis: 2, 4
- oleate beta-oxidation (thioesterase-dependent, yeast): 2, 2
- UDP-alpha-D-glucose biosynthesis I: 2, 3
- glycogen biosynthesis I (from ADP-D-Glucose): 2, 2
- superpathway of glycolysis and the Entner-Doudoroff pathway: 2, 2
- poly(3-O-beta-D-glucopyranosyl-N-acetylgalactosamine 1-phosphate) wall teichoic acid biosynthesis: 2, 2
- poly(ribitol phosphate) wall teichoic acid biosynthesis I (B. subtilis): 2, 2
- poly(ribitol phosphate) wall teichoic acid biosynthesis II (S. aureus): 2, 2
- poly(glycerol phosphate) wall teichoic acid biosynthesis: 2, 2
- beta-D-galactosaminyl-(1rarr3)-N-acetyl-alpha-D-galactosamine biosynthesis: 2, 2
- Escherichia coli serotype O86 O-antigen biosynthesis: 2, 2
- ribose phosphorylation: 2, 2
- gentisate degradation I: 2, 2
- GDP-D-perosamine biosynthesis: 2, 2
- tetrahydrofolate salvage from 5,10-methenyltetrahydrofolate: 2, 2
- cyanate degradation: 2, 2
- CO2 fixation into oxaloacetate (anaplerotic): 2, 2
- aminopropylcadaverine biosynthesis: 2, 3
- D-galactose detoxification: 2, 2
- 4-aminobutanoate degradation II: 2, 3
- 4-aminobutanoate degradation V: 2, 3
- 4-aminobutanoate degradation I: 2, 4
- sucrose degradation I (sucrose phosphotransferase): 2, 3
- D-sorbitol degradation I: 2, 3
- 5,6-dimethylbenzimidazole biosynthesis I (aerobic): 2, 2
- bacterial bioluminescence: 2, 2
- methylglyoxal degradation III: 2, 7
- flavin biosynthesis IV (mammalian): 2, 1
- pyrimidine ribonucleosides salvage III: 2, 4
- unsaturated, even numbered fatty acid beta-oxidation: 2, 2
- methyl ketone biosynthesis (engineered): 2, 2
- two-component alkanesulfonate monooxygenase: 2, 2
- dTDP-L-daunosamine biosynthesis: 2, 2
- dTDP-D-ravidosamine and dTDP-4-acetyl-D-ravidosamine biosynthesis: 2, 2
- dTDP-beta-L-digitoxose biosynthesis: 2, 2
- dTDP-D-forosamine biosynthesis: 2, 2
- dTDP-D-olivose, dTDP-D-oliose and dTDP-D-mycarose biosynthesis: 2, 2
- dTDP-L-olivose biosynthesis: 2, 2
- dTDP-L-megosamine biosynthesis: 2, 2
- dTDP-beta-L-4-epi-vancosamine biosynthesis: 2, 2
- dTDP-L-rhamnose biosynthesis: 2, 2
- dTDP-D-desosamine biosynthesis: 2, 2
- dTDP-6-deoxy-alpha-D-allose biosynthesis: 2, 2
- dTDP-alpha-D-mycaminose biosynthesis: 2, 2
- dTDP-3-acetamido-3,6-dideoxy-alpha-D-glucose biosynthesis: 2, 2
- dTDP-N-acetylviosamine biosynthesis: 2, 2
- dTDP-D-beta-fucofuranose biosynthesis: 2, 2
- dTDP-4-O-demethyl-beta-L-noviose biosynthesis: 2, 2
- dTDP-3-acetamido-alpha-D-fucose biosynthesis: 2, 2
- L-alanine degradation II (to D-lactate): 2, 3
- vancomycin resistance I: 2, 2
- oxalate degradation II: 2, 2
- syringate degradation: 2, 2
- methylgallate degradation: 2, 2
- protocatechuate degradation I (meta-cleavage pathway): 2, 2
- phosphatidate metabolism, as a signaling molecule: 2, 3
- guanosine deoxyribonucleotides de novo biosynthesis I: 2, 3
- biotin biosynthesis from 8-amino-7-oxononanoate II: 2, 3
- 3-dehydroquinate biosynthesis I: 2, 4
- adenosine deoxyribonucleotides de novo biosynthesis: 2, 2
- xylitol degradation: 2, 2
- N6-L-threonylcarbamoyladenosine37-modified tRNA biosynthesis: 2, 4
- 2-chloroacrylate degradation I: 2, 2
- pyrimidine ribonucleosides degradation: 2, 3
- pyrimidine ribonucleosides salvage II: 2, 4
- L-cysteine degradation III: 2, 2
- homocysteine and cysteine interconversion: 2, 3
- adenosylcobinamide-GDP salvage from cobinamide I: 2, 1
- adenosylcobalamin biosynthesis from adenosylcobinamide-GDP II: 2, 2
- salinosporamide A biosynthesis: 2, 3
- choline degradation I: 2, 2
- glycine betaine biosynthesis I (Gram-negative bacteria): 2, 2
- L-citrulline degradation: 2, 3
- CMP phosphorylation: 2, 3
- superoxide radicals degradation: 2, 8
- tunicamycin biosynthesis: 2, 2
- L-valine degradation I: 2, 2
- L-leucine biosynthesis: 2, 3
- L-isoleucine degradation I: 2, 2
- kojibiose degradation: 2, 2
- 3-dehydroquinate biosynthesis II (archaea): 2, 5
- grixazone biosynthesis: 2, 5